Reactions with no subsystem in Akkermansia muciniphila (metagenomic species pangenome msp_0025) (part 1 of 3)
Subsystem of Gut microbiome atlas model msp_0025, a genome-scale metabolic model of Akkermansia muciniphila (metagenomic species pangenome msp_0025). It holds 567 reactions.

1. Raffinose:raffinose alpha-D-galactosyltransferase (rxn00031), EC 2.4.1.166
   2 Melitose ⇌ Sucrose + 1F-alpha-D-Galactosylraffinose  (cytosol)

2. NDP-glucose:D-fructose 2-alpha-D-glucosyltransferase (rxn07221), EC 2.4.1.13
   D-Fructose + NDP-glucose ⇌ Sucrose + NDP  (cytosol)

3. Benzenediol:oxygen oxidoreductase (rxn00059), EC 1.10.3.2
   O2 + 4 H+ + 4 Benzenediol → 2 H2O + 4 Quinol  (cytosol)

4. CoA:NAD+ oxidoreductase (rxn00067), EC 1.8.1.14
   NADH + H+ + CoA-disulfide → NAD + 2 CoA  (cytosol)

5. Triphosphate phosphohydrolase (rxn00106), EC 3.6.1.25, 3.6.1.1
   Phosphate + PPi → H2O + Triphosphate  (cytosol)

6. ATP:polyphosphate phosphotransferase (rxn00104), EC 2.7.4.1
   ADP + H+ + Triphosphate → ATP + PPi  (cytosol)

7. adenylate kinase (Inorganic triphosphate) (rxn10052), EC 2.7.4.3
   AMP + H+ + Triphosphate ⇌ ADP + PPi  (cytosol)

8. S-Adenosyl-L-homocysteine aminohydrolase (rxn00142), EC 3.5.4.28
   NH3 + S-Inosyl-L-homocysteine → H2O + S-Adenosyl-homocysteine + H+  (cytosol)

9. S-Adenosyl-L-methionine:uroporphyrin-III C-methyltransferase (rxn02776), EC 2.1.1.107
   2 S-Adenosyl-L-methionine + 2 H+ + Uroporphyrin III ⇌ 2 S-Adenosyl-homocysteine + Sirohydrochlorin  (cytosol)

10. uroporphyrinogen methyltransferase (rxn09557), EC 2.1.1.107
   2 S-Adenosyl-L-methionine + UroporphyrinogenIII ⇌ 2 S-Adenosyl-homocysteine + 4 H+ + Sirohydrochlorin  (cytosol)

11. sirohydrochlorin ferrochelatase (rxn12221)
   Fe2+ + Sirohydrochlorin ⇌ 2 H+ + Siroheme  (cytosol)

12. Biomass_Bacteria
   54.613 H2O + 59.98 ATP + 0.001787 NAD + 4.5e-05 NADH + 0.000335 NADPH + 0.000112 NADP + 0.000168 CoA + 0.01128 NH3 + 0.000223 FAD + 0.000223 Pyridoxal phosphate + 0.000223 S-Adenosyl-L-methionine + 0.000279 Acetyl-CoA + 0.2557 L-Glutamate + 0.000223 Heme + 0.003008 Mn2+ + 0.5953 Glycine + 0.003008 Zn2+ + 0.4991 L-Alanine + 0.2091 GTP + 0.3334 L-Lysine + 0.2342 L-Aspartate + 0.000223 GSH + 0.00376 Sulfate + 0.2874 L-Arginine + 0.1298 CTP + 0.2557 L-Glutamine + 0.2097 L-Serine + 0.000223 TPP + 0.003008 Cu2+ + 0.1493 L-Methionine + 0.1401 UTP + 0.004512 Ca2+ + 0.05523 L-Tryptophan + 0.18 L-Phenylalanine + 0.134 L-Tyrosine + 3.1e-05 Malonyl-CoA + 9.8e-05 Succinyl-CoA + 0.08899 L-Cysteine + 0.000223 Tetrahydrofolate + 0.004512 Cl- + 0.4378 L-Leucine + 0.02481 dATP + 0.03327 Putrescine + 0.0921 L-Histidine + 0.000223 5-10-Methylenetetrahydrofolate + 0.2148 L-Proline + 0.2342 L-Asparagine + 0.003008 Co2+ + 0.4119 L-Valine + 0.2465 L-Threonine + 0.000223 10-Formyltetrahydrofolate + 0.000223 Chorismate + 0.000223 Riboflavin + 0.02561 dGTP + 0.007519 Mg + 0.006744 Spermidine + 0.2823 L-Isoleucine + 0.000223 5-Methyltetrahydrofolate + 0.02561 dCTP + 0.02481 TTP + 0.000223 Siroheme + 5.5e-05 Bactoprenyl diphosphate + 0.006767 Fe2+ + 0.006767 fe3 + 0.001345 two linked disacharide tripeptide murein units (uncrosslinked, middle of chain) + 0.000605 two disacharide linked murein units, tripeptide crosslinked tetrapeptide (A2pm->D-ala) (middle of chain) + 0.005381 two linked disacharide tetrapeptide murein units (uncrosslinked, middle of chain) + 0.005448 two disacharide linked murein units, tetrapeptide corsslinked tetrapeptide (A2pm->D-ala) (middle of chain) + 0.000673 three disacharide linked murein units (tetrapeptide crosslinked tetrapeptide (A2pm->D-ala) & tetrapeptide corsslinked tetrapeptide (A2pm->D-ala)) (middle of chain) → 59.81 ADP + 58.8062 Phosphate + 0.7498 PPi + 59.81 H+ + Biomass  (cytosol)

13. 2,3-Diaminopropionate ammonia-lyase (rxn00144), EC 4.3.1.15
   H2O + H+ + 2,3-Diaminopropionate → 2 NH3 + Pyruvate  (cytosol)

14. Cystathionine L-homocysteine-lyase (deaminating) (rxn00950), EC 4.4.1.8
   H2O + Cystathionine ⇌ NH3 + Pyruvate + Homocysteine  (cytosol)

15. pyruvate:[dihydrolipoyllysine-residue (rxn01242), EC 1.2.4.1
   Pyruvate + H+ + Lipoamide → CO2 + S-Acetyldihydrolipoamide  (cytosol)

16. 2-Acetolactate pyruvate-lyase (carboxylating) (rxn02185), EC 2.2.1.6
   TPP + ALCTT ⇌ Pyruvate + 2-Hydroxyethyl-ThPP  (cytosol)

17. (2S)-2-{[1-(R)-carboxyethyl]amino}pentanoate dehydrogenase (NAD+, (rxn02650), EC 1.5.1.28
   NADH + Pyruvate + H+ + L-Norvaline → H2O + NAD + (2S)-2-{[1-(R)-Carboxyethyl]amino}pentanoate  (cytosol)

18. rxn05938, EC 1.2.7.1
   CoA + Pyruvate + Oxidizedferredoxin → CO2 + Acetyl-CoA + H+ + Reducedferredoxin  (cytosol)

19. Acetyl-CoA:maltose O-acetyltransferase (rxn01133), EC 2.3.1.79
   Acetyl-CoA + Maltose → CoA + Acetyl-maltose  (cytosol)

20. Acetyl-CoA:kanamycin-B N6'-acetyltransferase (rxn01379), EC 2.3.1.82
   Acetyl-CoA + Bekanamycin → CoA + H+ + N6'-Acetylkanamycin-B  (cytosol)

21. Acetyl-CoA:chloramphenicol O3-acetyltransferase (rxn02199), EC 2.3.1.28
   Acetyl-CoA + Chloramphenicol → CoA + Chloramphenicol 3-acetate  (cytosol)

22. Acyl-CoA:beta-D-galactoside 6-acetyltransferase (rxn06190), EC 2.3.1.18
   Acetyl-CoA + beta-D-Galactoside → CoA + 6-Acetyl-beta-D-galactoside  (cytosol)

23. Acetyl-CoA:heparan-alpha-D-glucosaminide N-acetyltransferase (rxn06699), EC 2.3.1.78
   Acetyl-CoA + Heparan sulfate alpha-D-glucosaminide ⇌ CoA + Heparan sulfate N-acetyl-alpha-D-glucosaminide  (cytosol)

24. D-glucose O-acetyltransferase (rxn08607), EC 2.3.1.79
   Acetyl-CoA + D-Glucose → CoA + 6-Acetyl-D-glucose  (cytosol)

25. Spermidine acetyltransferase (N8) (rxn09265), EC 2.3.1.57
   Acetyl-CoA + Spermidine → CoA + H+ + N8-Acetylspermidine  (cytosol)

26. Spermidine acetyltransferase (spermine) (rxn09949), EC 2.3.1.57
   2 Acetyl-CoA + Spermine → 2 CoA + 2 H+ + N1,N12-Diacetylspermine  (cytosol)

27. Enoyl-CoA hydratase/aldolase (rxn12676)
   H2O + 4-Coumaroyl-CoA ⇌ Acetyl-CoA + p-Hydroxybenzaldehyde  (cytosol)

28. 4-hydroxybenzoyl-CoA formation (rxn13207)
   H2O + NAD + CoA + 4-Coumaroyl-CoA ⇌ NADH + Acetyl-CoA + H+ + 4-hydroxybenoyl-CoA  (cytosol)

29. acetyl-CoA:phosphinothricin N-acetyltransferase (rxn14279), EC 2.3.1.183
   Acetyl-CoA + Phosphinothricin ⇌ CoA + N-Acetylphinothricin  (cytosol)

30. 4-hydroxybenzoate formation (rxn13208)
   H2O + 4-hydroxybenoyl-CoA ⇌ CoA + H+ + 4-Hydroxybenzoate  (cytosol)

31. 4-hydroxy-benzyl-alcohol dehydrogenase (rxn12239)
   NAD + 4-Hydroxy-benzylalcohol ⇌ NADH + H+ + p-Hydroxybenzaldehyde  (cytosol)

32. L-Glutamate:ferredoxin oxidoreductase (transaminating) (rxn05760), EC 1.4.7.1
   2 L-Glutamate + Oxidizedferredoxin ⇌ 2-Oxoglutarate + L-Glutamine + 2 H+ + Reducedferredoxin  (cytosol)

33. 2-oxoglutarate:[dihydrolipoyllysine-residue (rxn01243), EC 1.2.4.2
   2-Oxoglutarate + H+ + Lipoamide → CO2 + S-Succinyldihydrolipoamide  (cytosol)

34. 4-Hydroxy-L-glutamate:2-oxoglutarate aminotransferase (rxn02339), EC 2.6.1.23, 2.6.1.1
   2-Oxoglutarate + 4-Hydroxy-L-glutamate ⇌ L-Glutamate + 4-Hydroxy-2-oxoglutarate  (cytosol)

35. 10-Formyltetrahydrofolate:L-glutamate ligase (ADP-forming) (rxn01210), EC 6.3.2.12, 6.3.2.17
   ATP + L-Glutamate + 10-Formyltetrahydrofolate → ADP + Phosphate + H+ + 10-Formyl-THF-L-glutamate  (cytosol)

36. 10-Formyltetrahydrofolyl L-glutamate:L-glutamate gamma-ligase (rxn06882), EC 6.3.2.17
   ATP + L-Glutamate + 10-Formyl-THF-L-glutamate → ADP + Phosphate + H+ + 10-Formyl-THF-polyglutamate  (cytosol)

37. Aromatic-amino-acid:2-oxoglutarate aminotransferase (rxn02236), EC 2.6.1.57
   L-Glutamate + Aromatic oxo acid → 2-Oxoglutarate + 3 H+ + Aromatic amino acid  (cytosol)

38. Oxalosuccinate:NADP+ oxidoreductase (decarboxylating) (rxn05794), EC 1.1.1.42
   NADPH + CO2 + 2-Oxoglutarate → NADP + 2 H+ + Oxalosuccinate  (cytosol)

39. 2-oxoglutarate synthase (rev) (rxn05939), EC 1.2.7.3
   CO2 + H+ + Succinyl-CoA + Reducedferredoxin ⇌ CoA + 2-Oxoglutarate + Oxidizedferredoxin  (cytosol)

40. rxn11732, EC 1.1.1.95
   NADH + 2-Oxoglutarate + H+ → NAD + 2-Hydroxyglutarate  (cytosol)

41. 2-oxobutanoate:ferredoxin 2-oxidoreductase (CoA-propionylating) (rxn05940), EC 1.2.7.1, 1.2.7.2
   CoA + 2-Oxobutyrate + Oxidizedferredoxin ⇌ CO2 + H+ + Propionyl-CoA + Reducedferredoxin  (cytosol)

42. 3-(indol-3-yl)pyruvate:ferredoxin oxidoreductase (rxn07193), EC 1.2.7.8
   CO2 + H+ + S-2-(Indol-3-yl)acetyl-CoA + Reducedferredoxin → CoA + Indolepyruvate + Oxidizedferredoxin  (cytosol)

43. Ferredoxin:NAD oxidoreductase (rxn06990), EC 1.18.1.3
   NADH + Oxidizedferredoxin → NAD + H+ + Reducedferredoxin  (cytosol)

44. (5-Glutamyl)-peptide:amino-acid 5-glutamyltransferase (rxn02792), EC 2.3.2.2
   L-Glutamate + H+ + L-3-Cyanoalanine → H2O + CO2 + gamma-Glutamyl-3-aminopropiononitrile  (cytosol)

45. (5-Glutamyl)-peptide:amino-acid 5-glutamyltransferase (rxn06528), EC 2.3.2.2
   H2O + R-S-Glutathione ⇌ L-Glutamate + R-S-Alanylglycine  (cytosol)

46. Phosphoenolpyruvate:protein-L-histidine N-pros-phosphotransferase (rxn06200), EC 2.7.3.9
   Pyruvate + H+ + Protein N-pros-phosphohistidine → Phosphoenolpyruvate + Protein histidine  (cytosol)

47. CTP:pyruvate O2-phosphotransferase (rxn00411), EC 2.7.1.40
   Phosphoenolpyruvate + CDP → Pyruvate + CTP  (cytosol)

48. PDH2 (rxn10951), EC 1.2.7.1
   CoA + Pyruvate + FMN + H+ → CO2 + Acetyl-CoA + FMNH2  (cytosol)

49. TMDSf (rxn11007), EC 2.1.1.45
   5-10-Methylenetetrahydrofolate + dUMP + FMNH2 ⇌ FMN + Tetrahydrofolate + dTMP  (cytosol)

50. 5,6,7,8-Tetrahydrofolate:NAD+ oxidoreductase (rxn00685), EC 1.5.1.3
   NAD + Tetrahydrofolate → NADH + 3 H+ + Folate  (cytosol)

51. 5,6,7,8-Tetrahydrofolate:NADP+ oxidoreductase (rxn00687), EC 1.5.1.3
   NADP + Tetrahydrofolate → NADPH + 3 H+ + Folate  (cytosol)

52. glycine-cleavage system (lipoamide) irreversible, mitochondrial (rxn09498), EC 2.1.2.10
   Tetrahydrofolate + S-aminomethyldihydrolipoamide ⇌ NH3 + 5-10-Methylenetetrahydrofolate + Dihydrolipoamide  (cytosol)

53. 5-Methyltetrahyfrofolate:(acceptor) oxidoreductase (rxn00909), EC 1.5.1.20, 1.7.99.5
   5-10-Methylenetetrahydrofolate + FADH2 ⇌ FAD + 5-Methyltetrahydrofolate  (cytosol)

54. Dihydrolipoamide:NAD+ oxidoreductase (rxn01241), EC 1.8.1.4
   NAD + Dihydrolipoamide ⇌ NADH + H+ + Lipoamide  (cytosol)

55. 3-methyl-2-oxobutanoate:[dihydrolipoyllysine-residue (rxn01244), EC 1.2.4.4
   H+ + 3-Methyl-2-oxobutanoate + Lipoamide → CO2 + S-(2-Methylpropionyl)-dihydrolipoamide  (cytosol)

56. 4-methyl-2-oxopentanoate:[dihydrolipoyllysine-residue (rxn01245), EC 1.2.4.4
   H+ + 4MOP + Lipoamide → CO2 + S-(3-Methylbutanoyl)-dihydrolipoamide  (cytosol)

57. 2-Oxoadipate:lipoamde 2-oxidoreductase(decarboxylating and (rxn01424), EC 1.2.4.2
   H+ + Lipoamide + 2-Oxoadipate → CO2 + S-Glutaryldihydrolipoamide  (cytosol)

58. Glutaryl-CoA:dihydrolipoamide S-succinyltransferase (rxn01873), EC 2.3.1.61
   Glutaryl-CoA + Dihydrolipoamide ⇌ CoA + S-Glutaryldihydrolipoamide  (cytosol)

59. (S)-3-Methyl-2-oxopentanoate:[dihydrolipoyllysine-residue (rxn02950), EC 1.2.4.4
   H+ + Lipoamide + 3MOP → CO2 + S-(2-Methylbutanoyl)-dihydrolipoamide  (cytosol)

60. 4-methyl-2-oxopentanoate:[dihydrolipoyllysine-residue (rxn06031), EC 1.2.4.4
   H+ + 4MOP + Lipoamide → CO2 + S-(3-Methylbutanoyl)-dihydrolipoamide-E  (cytosol)

61. (S)-3-Methyl-2-oxopentanoate:[dihydrolipoyllysine-residue (rxn06621), EC 1.2.4.4
   H+ + Lipoamide + 3MOP → CO2 + S-(2-Methylbutanoyl)-dihydrolipoamide-E  (cytosol)

62. glycine-cleavage complex (lipoamide), mitochondrial (rxn09499), EC 1.4.4.2
   Glycine + H+ + Lipoamide ⇌ CO2 + S-aminomethyldihydrolipoamide  (cytosol)

63. Hypothetical enzyme (rxn13147)
   H2O + Pyruvate + Glyceraldehyde3-phosphate → Phosphate + CO2 + 1-Deoxy-D-xylulose  (cytosol)

64. thiazole synthesis from xylulose (rxn10816)
   L-Tyrosine + L-Cysteine + 1-Deoxy-D-xylulose → H2O + CO2 + NH3 + Pyruvate + 2 H+ + 4-Methyl-5--2-hydroxyethyl-thiazole + 4-Hydroxy-benzylalcohol  (cytosol)

65. rxn90004, EC 2.7.1.40
   Pyruvate + dCTP ⇌ Phosphoenolpyruvate + dCDP  (cytosol)

66. UTP:pyruvate O2-phosphotransferase (rxn00460), EC 2.7.1.40
   UDP + Phosphoenolpyruvate → Pyruvate + UTP  (cytosol)

67. rxn90005, EC 2.7.1.40
   Pyruvate + TTP ⇌ Phosphoenolpyruvate + dTDP  (cytosol)

68. ITP:pyruvate O2-phosphotransferase (rxn00517), EC 2.7.1.40
   Phosphoenolpyruvate + IDP → Pyruvate + ITP  (cytosol)

69. ITP:D-fructose-6-phosphate 1-phosphotransferase (rxn00557), EC 2.7.1.11
   ITP + D-fructose-6-phosphate → IDP + D-fructose-1,6-bisphosphate  (cytosol)

70. adentylate kinase (ITP) (rxn08067), EC 2.7.4.3
   AMP + ITP ⇌ ADP + IDP  (cytosol)

71. ITP:Sedoheptulose 7-phosphate 1-phosphotransferase (rxn01348), EC 2.7.1.11
   ITP + Sedoheptulose7-phosphate → IDP + Sedoheptulose 1,7-bisphosphate  (cytosol)

72. UTP:D-fructose-6-phosphate 1-phosphotransferase (rxn00556), EC 2.7.1.11
   UTP + D-fructose-6-phosphate → UDP + D-fructose-1,6-bisphosphate  (cytosol)

73. UTP:Sedoheptulose 7-phosphate 1-phosphotransferase (rxn01347), EC 2.7.1.11
   UTP + Sedoheptulose7-phosphate → UDP + Sedoheptulose 1,7-bisphosphate  (cytosol)

74. UDP-N-acetylglucosamine diphosphorylase (rxn09486), EC 2.7.7.23
   UTP + N-Acetyl-D-glucosamine1-phosphate ⇌ PPi + UDP-N-acetyl-D-galactosamine  (cytosol)

75. UDP-N-acetyl-D-galactosamine:D-glucuronyl-N-acetyl-1,3-beta-D- (rxn06741), EC 2.4.1.175
   UDP-N-acetyl-D-galactosamine + D-Glucuronyl-N-acetyl-1,3-beta-D-galactosaminylproteoglycan ⇌ UDP + N-Acetyl-beta-D-galactosaminyl-1,4-beta-D-glucuronyl-N-acetyl-1,3- beta-D-galactosaminylproteoglycan  (cytosol)

76. UDP-N-acetyl-D-galactosamine pyrophosphohydrolase (periplasm) (rxn09340), EC 3.6.1.45
   H2O + UDP-N-acetyl-D-galactosamine → UMP + N-Acetyl-D-galactosamine 1-phosphate  (cytosol)

77. UDPMurAc(oyl-L-Ala-D-gamma-Glu-L-Lys-D-Ala-D-Ala):undecaprenyl- (rxn03902), EC 2.7.8.13
   Undecaprenylphosphate + UDP-N-acetylmuramoyl-L-alanyl-D-glutamyl-L-lysyl-D-alanyl-D-alanine ⇌ UMP + N-acetylmuramoyl-L-alanyl-D-glutamyl-L-lysyl-D-alanyl-D-alanine-diphosphoundecaprenol  (cytosol)

78. UDP-N-acetylglucosamine-N-acetylmuramyl-(pentapeptide)pyrophosphoryl-undecaprenol N-acetylglucosamine transferase (rxn03405), EC 2.4.1.227
   UDP-N-acetylglucosamine + N-acetylmuramoyl-L-alanyl-D-glutamyl-L-lysyl-D-alanyl-D-alanine-diphosphoundecaprenol ⇌ UDP + Undecaprenyl-diphospho-N-acetylmuramoyl-(N-acetylglucosamine)-L-alanyl-D-glutamyl-L-lysyl-D-alanyl-D-alanine  (cytosol)

79. Undecaprenyl-diphospho-N-acetylmuramoyl-(N-acetylglucosamine)- (rxn03406), EC 6.3.1.2
   ATP + NH3 + Undecaprenyl-diphospho-N-acetylmuramoyl-(N-acetylglucosamine)-L-alanyl-D-glutamyl-L-lysyl-D-alanyl-D-alanine → ADP + Phosphate + H+ + Undecaprenyl-diphospho-N-acetylmuramoyl-(N-acetylglucosamine)-L-alanyl-D-glutaminyl-L-lysyl-D-alanyl-D-alanine  (cytosol)

80. CTP:D-fructose-6-phosphate 1-phosphotransferase (rxn00554), EC 2.7.1.11
   CTP + D-fructose-6-phosphate → CDP + D-fructose-1,6-bisphosphate  (cytosol)

81. CTP:Sedoheptulose 7-phosphate 1-phosphotransferase (rxn01346), EC 2.7.1.11
   CTP + Sedoheptulose7-phosphate → CDP + Sedoheptulose 1,7-bisphosphate  (cytosol)

82. CDP-diacylglycerol synthetase (n-C12:0) (rxn08306), EC 2.7.7.41
   CTP + 1,2-didodecanoyl-sn-glycerol 3-phosphate ⇌ PPi + CDP-1,2-didodecanoylglycerol  (cytosol)

83. CDP-Diacylglycerol pyrophostatase (n-C12:0) (rxn08199), EC 3.6.1.26
   H2O + CDP-1,2-didodecanoylglycerol → CMP + 1,2-didodecanoyl-sn-glycerol 3-phosphate  (cytosol)

84. Phosphatidylserine syntase (n-C12:0) (rxn09205), EC 2.7.8.8
   L-Serine + CDP-1,2-didodecanoylglycerol → CMP + H+ + phosphatidylserine didodecanoyl  (cytosol)

85. Phosphatidylserine decarboxylase (n-C12:0) (rxn09197), EC 4.1.1.65
   2 H+ + phosphatidylserine didodecanoyl ⇌ CO2 + phosphatidylethanolamine didodecanoyl  (cytosol)

86. CDP-diacylglycerol synthetase (n-C14:0) (rxn08307), EC 2.7.7.41
   CTP + 1,2-ditetradecanoyl-sn-glycerol 3-phosphate ⇌ PPi + CDP-1,2-ditetradecanoylglycerol  (cytosol)

87. CDP-Diacylglycerol pyrophostatase (n-C14:0) (rxn08200), EC 3.6.1.26
   H2O + CDP-1,2-ditetradecanoylglycerol → CMP + 1,2-ditetradecanoyl-sn-glycerol 3-phosphate  (cytosol)

88. Phosphatidylserine syntase (n-C14:0) (rxn09206), EC 2.7.8.8
   L-Serine + CDP-1,2-ditetradecanoylglycerol → CMP + H+ + phosphatidylserine ditetradecanoyl  (cytosol)

89. Phosphatidylserine decarboxylase (n-C14:0) (rxn09198), EC 4.1.1.65
   2 H+ + phosphatidylserine ditetradecanoyl ⇌ CO2 + phosphatidylethanolamine ditetradecanoyl  (cytosol)

90. CDP-diacylglycerol synthetase (n-C14:1) (rxn08308), EC 2.7.7.41
   CTP + 1,2-ditetradec-7-enoyl-sn-glycerol 3-phosphate ⇌ PPi + CDP-1,2-ditetradec-7-enoylglycerol  (cytosol)

91. CDP-Diacylglycerol pyrophostatase (n-C14:1) (rxn08201), EC 3.6.1.26
   H2O + CDP-1,2-ditetradec-7-enoylglycerol → CMP + 1,2-ditetradec-7-enoyl-sn-glycerol 3-phosphate  (cytosol)

92. 1-tetradec-7-enoyl-sn-glycerol 3-phosphate O-acyltransferase (n-C14:1) (rxn08085), EC 2.3.1.51
   Tetradecenoyl-ACP + 1-tetradec-7-enoyl-sn-glycerol 3-phosphate ⇌ ACP + 1,2-ditetradec-7-enoyl-sn-glycerol 3-phosphate  (cytosol)

93. tetradecanoyl-ACP:[acyl-carrier-protein] transferase (rxn05457), EC 2.3.1.1
   CoA + Myristoyl-ACP ⇌ Myristoyl-CoA + ACP  (cytosol)

94. G3POA_BS (rxn05269), EC 2.3.1.15
   Glycerol-3-phosphate + 0.1 Palmitoyl-CoA + 0.03 strcoa + 0.03 Myristoyl-CoA + 0.07 fa11coa + 0.17 fa12coa + 0.01 fa1coa + 0.2 fa3coa + 0.34 fa4coa + 0.05 fa6coa ⇌ CoA + 0.01 1ag3p_BS  (cytosol)

95. glycerol-3-phosphate O-acyltransferase (rxn10410), EC 2.3.1.15
   Glycerol-3-phosphate + 0.1 Palmitoyl-CoA + 0.03 strcoa + 0.03 Myristoyl-CoA + 0.07 Iso-C17:0 CoA + 0.17 Anteiso-C17:0 CoA + 0.01 Iso-C14:0 CoA + 0.2 Iso-C15:0 CoA + 0.34 Anteiso-C15:0 CoA + 0.05 Iso-C16:0 CoA ⇌ CoA + 0.01 1ag3p_BS  (cytosol)

96. myristoyl-glycerol-3-phosphate O-acyltransferase (rxn10203), EC 2.3.1.15
   Glycerol-3-phosphate + Myristoyl-CoA → CoA + 1-tetradecanoyl-sn-glycerol 3-phosphate  (cytosol)

97. 1-tetradecanoyl-sn-glycerol 3-phosphate O-acyltransferase (n-C14:0) (rxn08084), EC 2.3.1.51
   Myristoyl-ACP + 1-tetradecanoyl-sn-glycerol 3-phosphate → ACP + 1,2-ditetradecanoyl-sn-glycerol 3-phosphate  (cytosol)

98. acyl-[acyl-carrier-protein] synthetase (n-C14:0) (rxn08014), EC 6.2.1.20
   ATP + H+ + Myristic acid + ACP ⇌ PPi + AMP + Myristoyl-ACP  (cytosol)

99. glycerol-3-phosphate acyltransferase (C14:0) (rxn08547), EC 2.3.1.15
   Glycerol-3-phosphate + Myristoyl-ACP → ACP + 1-tetradecanoyl-sn-glycerol 3-phosphate  (cytosol)

100. acyl-[acyl-carrier-protein] synthetase  (n-C14:1) (rxn08015), EC 6.2.1.20
   ATP + H+ + ACP + tetradecenoate ⇌ PPi + AMP + Tetradecenoyl-ACP  (cytosol)

101. fatty-acyl-ACP hydrolase (rxn08435), EC 3.1.2.14
   H2O + Tetradecenoyl-ACP → H+ + ACP + tetradecenoate  (cytosol)

102. acyl-[acyl-carrier-protein] synthetase  (n-C16:0) (rxn08016), EC 6.2.1.20
   ATP + H+ + Palmitate + ACP ⇌ PPi + AMP + Palmitoyl-ACP  (cytosol)

103. 1-hexadecanoyl-sn-glycerol 3-phosphate O-acyltransferase (n-C16:0) (rxn08086), EC 2.3.1.51
   Palmitoyl-ACP + 1-hexadecanoyl-sn-glycerol 3-phosphate → ACP + 1,2-dihexadecanoyl-sn-glycerol 3-phosphate  (cytosol)

104. acyl-[acyl-carrier-protein] synthetase  (n-C16:1) (rxn08017), EC 6.2.1.20
   ATP + H+ + ACP + hexadecenoate ⇌ PPi + AMP + Hexadecenoyl-ACP  (cytosol)

105. 1-hexadec-7-enoyl-sn-glycerol 3-phosphate O-acyltransferase (n-C16:1) (rxn08087), EC 2.3.1.51
   Hexadecenoyl-ACP + 1-hexadec-9-enoyl-sn-glycerol 3-phosphate → ACP + 1,2-dihexadec-9-enoyl-sn-glycerol 3-phosphate  (cytosol)

106. acyl-[acyl-carrier-protein] synthetase  (n-C18:1) (rxn08018), EC 6.2.1.20
   ATP + H+ + ACP + octadecenoate → PPi + AMP + Octadecenoyl-ACP  (cytosol)

107. 1-octadec-7-enoyl-sn-glycerol 3-phosphate O-acyltransferase (n-C18:1) (rxn08089), EC 2.3.1.51
   Octadecenoyl-ACP + 1-octadec-11-enoyl-sn-glycerol 3-phosphate ⇌ ACP + 1,2-dioctadec-11-enoyl-sn-glycerol 3-phosphate  (cytosol)

108. acyl-[acyl-carrier-protein] synthetase  (n-C12:0) (rxn08020), EC 6.2.1.20
   ATP + H+ + ddca + ACP ⇌ PPi + AMP + Dodecanoyl-ACP  (cytosol)

109. 1-tetradecanoyl-sn-glycerol 3-phosphate O-acyltransferase (n-C12:0) (rxn08083), EC 2.3.1.51
   Dodecanoyl-ACP + 1-dodecanoyl-sn-glycerol 3-phosphate → ACP + 1,2-didodecanoyl-sn-glycerol 3-phosphate  (cytosol)

110. acyl-[acyl-carrier-protein] synthetase  (n-C8:0) (rxn08022), EC 6.2.1.20
   ATP + H+ + octanoate + ACP ⇌ PPi + AMP + Octanoyl-ACP  (cytosol)

111. glycerol-3-phosphate acyltransferase (C14:1) (rxn08548), EC 2.3.1.15
   Glycerol-3-phosphate + Tetradecenoyl-ACP ⇌ ACP + 1-tetradec-7-enoyl-sn-glycerol 3-phosphate  (cytosol)

112. glycerol-3-phosphate acyltransferase (C18:1) (rxn08552), EC 2.3.1.15
   Glycerol-3-phosphate + Octadecenoyl-ACP ⇌ ACP + 1-octadec-11-enoyl-sn-glycerol 3-phosphate  (cytosol)

113. Lysophospholipase L1 (2-acylglycerophosphotidate, n-C18:1) (periplasm) (rxn08802), EC 3.1.1.5
   H2O + 1-octadec-11-enoyl-sn-glycerol 3-phosphate → H+ + Glycerol-3-phosphate + octadecenoate  (cytosol)

114. glycerol-3-phosphate acyltransferase (C12:0) (rxn08546), EC 2.3.1.15
   Glycerol-3-phosphate + Dodecanoyl-ACP → ACP + 1-dodecanoyl-sn-glycerol 3-phosphate  (cytosol)

115. Lysophospholipase L1 (2-acylglycerophosphotidate, n-C12:0) (periplasm) (rxn08796), EC 3.1.1.5
   H2O + 1-dodecanoyl-sn-glycerol 3-phosphate → H+ + Glycerol-3-phosphate + ddca  (cytosol)

116. glycerol-3-phosphate acyltransferase (C16:0) (rxn08549), EC 2.3.1.15
   Glycerol-3-phosphate + Palmitoyl-ACP → ACP + 1-hexadecanoyl-sn-glycerol 3-phosphate  (cytosol)

117. Lysophospholipase L1 (2-acylglycerophosphotidate, n-C16:0) (periplasm) (rxn08799), EC 3.1.1.5
   H2O + 1-hexadecanoyl-sn-glycerol 3-phosphate → H+ + Glycerol-3-phosphate + Palmitate  (cytosol)

118. glycerol-3-phosphate acyltransferase (C16:1) (rxn08550), EC 2.3.1.15
   Glycerol-3-phosphate + Hexadecenoyl-ACP → ACP + 1-hexadec-9-enoyl-sn-glycerol 3-phosphate  (cytosol)

119. Lysophospholipase L1 (2-acylglycerophosphotidate, n-C16:1) (periplasm) (rxn08800), EC 3.1.1.5
   H2O + 1-hexadec-9-enoyl-sn-glycerol 3-phosphate → H+ + Glycerol-3-phosphate + hexadecenoate  (cytosol)

120. glycerol-3-phosphate acyltransferase (C18:0) (rxn08551), EC 2.3.1.15
   Glycerol-3-phosphate + Octadecanoyl-ACP → ACP + 1-octadecanoyl-sn-glycerol 3-phosphate  (cytosol)

121. 1-octadecanoyl-sn-glycerol 3-phosphate O-acyltransferase (n-C18:0) (rxn08088), EC 2.3.1.51
   Octadecanoyl-ACP + 1-octadecanoyl-sn-glycerol 3-phosphate → ACP + 1,2-dioctadecanoyl-sn-glycerol 3-phosphate  (cytosol)

122. CDP-diacylglycerol synthetase (n-C18:0) (rxn08311), EC 2.7.7.41
   CTP + 1,2-dioctadecanoyl-sn-glycerol 3-phosphate ⇌ PPi + CDP-1,2-dioctadecanoylglycerol  (cytosol)

123. CDP-Diacylglycerol pyrophostatase (n-C18:0) (rxn08204), EC 3.6.1.26
   H2O + CDP-1,2-dioctadecanoylglycerol → CMP + 1,2-dioctadecanoyl-sn-glycerol 3-phosphate  (cytosol)

124. Phosphatidylserine syntase (n-C18:0) (rxn09210), EC 2.7.8.8
   L-Serine + CDP-1,2-dioctadecanoylglycerol → CMP + H+ + phosphatidylserine dioctadecanoyl  (cytosol)

125. Phosphatidylserine decarboxylase (n-C18:0) (rxn09202), EC 4.1.1.65
   2 H+ + phosphatidylserine dioctadecanoyl ⇌ CO2 + phosphatidylethanolamine dioctadecanoyl  (cytosol)

126. Lysophospholipase L1 (2-acylglycerophosphotidate, n-C18:0) (periplasm) (rxn08801), EC 3.1.1.5
   H2O + 1-octadecanoyl-sn-glycerol 3-phosphate → H+ + Glycerol-3-phosphate + ocdca  (cytosol)

127. palmitoyl-glycerol-3-phosphate O-acyltransferase (rxn10202), EC 2.3.1.15
   Glycerol-3-phosphate + Palmitoyl-CoA → CoA + 1-hexadecanoyl-sn-glycerol 3-phosphate  (cytosol)

128. palmitoyl-1-acylglycerol-3-phosphate O-acyltransferase (rxn10211), EC 2.3.1.51
   Palmitoyl-CoA + 1-hexadecanoyl-sn-glycerol 3-phosphate → CoA + 1,2-dihexadecanoyl-sn-glycerol 3-phosphate  (cytosol)

129. CDP-diacylglycerol synthetase (n-C16:0) (rxn08309), EC 2.7.7.41
   CTP + 1,2-dihexadecanoyl-sn-glycerol 3-phosphate ⇌ PPi + CDP-1,2-dihexadecanoylglycerol  (cytosol)

130. CDP-Diacylglycerol pyrophostatase (n-C16:0) (rxn08202), EC 3.6.1.26
   H2O + CDP-1,2-dihexadecanoylglycerol → CMP + 1,2-dihexadecanoyl-sn-glycerol 3-phosphate  (cytosol)

131. Phosphatidylserine syntase (n-C16:0) (rxn09208), EC 2.7.8.8
   L-Serine + CDP-1,2-dihexadecanoylglycerol → CMP + H+ + phosphatidylserine dihexadecanoyl  (cytosol)

132. Phosphatidylserine decarboxylase (n-C16:0) (rxn09200), EC 4.1.1.65
   2 H+ + phosphatidylserine dihexadecanoyl ⇌ CO2 + phosphatidylethanolamine dihexadecanoyl  (cytosol)

133. isoheptadecanoyl-glycerol-3-phosphate O-acyltransferase (rxn10205), EC 2.3.1.15
   Glycerol-3-phosphate + fa11coa → CoA + 1-isoheptadecanoyl-sn-glycerol 3-phosphate  (cytosol)

134. isoheptadecanoyl-1-acylglycerol-3-phosphate O-acyltransferase (rxn10214), EC 2.3.1.51
   fa11coa + 1-isoheptadecanoyl-sn-glycerol 3-phosphate → CoA + 1,2-diisoheptadecanoyl-sn-glycerol 3-phosphate  (cytosol)

135. isoheptadecanoyl-phosphatidate cytidylyltransferase (rxn10220), EC 2.7.7.41
   CTP + 1,2-diisoheptadecanoyl-sn-glycerol 3-phosphate ⇌ PPi + CDP-1,2-diisoheptadecanoylglycerol  (cytosol)

136. isoheptadecanoyl-CDPdiacylglycerol-serine O-phosphatidyltransferase (rxn10226), EC 2.7.8.8
   L-Serine + CDP-1,2-diisoheptadecanoylglycerol → CMP + H+ + Diisoheptadecanoylphosphatidylserine  (cytosol)

137. anteisoheptadecanoyl-glycerol-3-phosphate O-acyltransferase (rxn10206), EC 2.3.1.15
   Glycerol-3-phosphate + fa12coa → CoA + 1-anteisoheptadecanoyl-sn-glycerol 3-phosphate  (cytosol)

138. anteisoheptadecanoyl-1-acylglycerol-3-phosphate O-acyltransferase (rxn10215), EC 2.3.1.51
   fa12coa + 1-anteisoheptadecanoyl-sn-glycerol 3-phosphate → CoA + 1,2-dianteisoheptadecanoyl-sn-glycerol 3-phosphate  (cytosol)

139. anteisoheptadecanoyl-phosphatidate cytidylyltransferase (rxn10221), EC 2.7.7.41
   CTP + 1,2-dianteisoheptadecanoyl-sn-glycerol 3-phosphate ⇌ PPi + CDP-1,2-dianteisoheptadecanoylglycerol  (cytosol)

140. anteisoheptadecanoyl-CDPdiacylglycerol-serine O-phosphatidyltransferase (rxn10227), EC 2.7.8.8
   L-Serine + CDP-1,2-dianteisoheptadecanoylglycerol → CMP + H+ + Dianteisoheptadecanoylphosphatidylserine  (cytosol)

141. isotetradecanoyl-glycerol-3-phosphate O-acyltransferase (rxn10207), EC 2.3.1.15
   Glycerol-3-phosphate + fa1coa → CoA + 1-isotetradecanoyl-sn-glycerol 3-phosphate  (cytosol)

142. isotetradecanoyl-1-acylglycerol-3-phosphate O-acyltransferase (rxn10216), EC 2.3.1.51
   fa1coa + 1-isotetradecanoyl-sn-glycerol 3-phosphate → CoA + 1,2-diisotetradecanoyl-sn-glycerol 3-phosphate  (cytosol)

143. isotetradecanoyl-phosphatidate cytidylyltransferase (rxn10222), EC 2.7.7.41
   CTP + 1,2-diisotetradecanoyl-sn-glycerol 3-phosphate ⇌ PPi + CDP-1,2-diisotetradecanoylglycerol  (cytosol)

144. isotetradecanoyl-CDPdiacylglycerol-serine O-phosphatidyltransferase (rxn10228), EC 2.7.8.8
   L-Serine + CDP-1,2-diisotetradecanoylglycerol → CMP + H+ + Diisotetradecanoylphosphatidylserine  (cytosol)

145. isopentadecanoyl-glycerol-3-phosphate O-acyltransferase (rxn10208), EC 2.3.1.15
   Glycerol-3-phosphate + fa3coa → CoA + 1-isopentadecanoyl-sn-glycerol 3-phosphate  (cytosol)

146. isopentadecanoyl-1-acylglycerol-3-phosphate O-acyltransferase (rxn10217), EC 2.3.1.51
   fa3coa + 1-isopentadecanoyl-sn-glycerol 3-phosphate → CoA + 1,2-diisopentadecanoyl-sn-glycerol 3-phosphate  (cytosol)

147. isopentadecanoyl-phosphatidate cytidylyltransferase (rxn10223), EC 2.7.7.41
   CTP + 1,2-diisopentadecanoyl-sn-glycerol 3-phosphate ⇌ PPi + CDP-1,2-diisopentadecanoylglycerol  (cytosol)

148. isopentadecanoyl-CDPdiacylglycerol-serine O-phosphatidyltransferase (rxn10229), EC 2.7.8.8
   L-Serine + CDP-1,2-diisopentadecanoylglycerol → CMP + H+ + Diisopentadecanoylphosphatidylserine  (cytosol)

149. anteisopentadecanoyl-glycerol-3-phosphate O-acyltransferase (rxn10209), EC 2.3.1.15
   Glycerol-3-phosphate + fa4coa → CoA + 1-anteisopentadecanoyl-sn-glycerol 3-phosphate  (cytosol)

150. anteisopentadecanoyl-1-acylglycerol-3-phosphate O-acyltransferase (rxn10218), EC 2.3.1.51
   fa4coa + 1-anteisopentadecanoyl-sn-glycerol 3-phosphate → CoA + 1,2-dianteisopentadecanoyl-sn-glycerol 3-phosphate  (cytosol)

151. anteisopentadecanoyl-phosphatidate cytidylyltransferase (rxn10224), EC 2.7.7.41
   CTP + 1,2-dianteisopentadecanoyl-sn-glycerol 3-phosphate ⇌ PPi + CDP-1,2-dianteisopentadecanoylglycerol  (cytosol)

152. anteisopentadecanoyl-CDPdiacylglycerol-serine O-phosphatidyltransferase (rxn10230), EC 2.7.8.8
   L-Serine + CDP-1,2-dianteisopentadecanoylglycerol → CMP + H+ + Dianteisopentadecanoylphosphatidylserine  (cytosol)

153. isohexadecanoyl-glycerol-3-phosphate O-acyltransferase (rxn10210), EC 2.3.1.15
   Glycerol-3-phosphate + fa6coa → CoA + 1-isohexadecanoyl-sn-glycerol 3-phosphate  (cytosol)

154. isohexadecanoyl-1-acylglycerol-3-phosphate O-acyltransferase (rxn10219), EC 2.3.1.51
   fa6coa + 1-isohexadecanoyl-sn-glycerol 3-phosphate → CoA + 1,2-diisohexadecanoyl-sn-glycerol 3-phosphate  (cytosol)

155. isohexadecanoyl-phosphatidate cytidylyltransferase (rxn10225), EC 2.7.7.41
   CTP + 1,2-diisohexadecanoyl-sn-glycerol 3-phosphate ⇌ PPi + CDP-1,2-diisohexadecanoylglycerol  (cytosol)

156. isohexadecanoyl-CDPdiacylglycerol-serine O-phosphatidyltransferase (rxn10231), EC 2.7.8.8
   L-Serine + CDP-1,2-diisohexadecanoylglycerol → CMP + H+ + Diisohexadecanoylphosphatidylserine  (cytosol)

157. 2-acyl-glycerophospho-ethanolamine acyltransferase (n-C18:0) (rxn07951), EC 2.3.1.40
   ATP + H+ + ocdca + 2-Acyl-sn-glycero-3-phosphoethanolamine (n-C18:0) → PPi + AMP + phosphatidylethanolamine dioctadecanoyl  (cytosol)

158. 2-acyl-glycerophospho-glycerol acyltransferase (n-C18:0) (rxn07965), EC 2.3.1.40
   ATP + H+ + ocdca + 2-Acyl-sn-glycero-3-phosphoglycerol octadecanoyl → PPi + AMP + Phosphatidylglycerol dioctadecanoyl  (cytosol)

159. fatty-acid-CoA ligase (octadecanoate transport via vectoral Co-A coupling) (rxn08454), EC 6.2.1.3
   ATP + CoA + H+ + ocdca → PPi + AMP + strcoa  (cytosol)

160. stearoyl-1-acylglycerol-3-phosphate O-acyltransferase (rxn10213), EC 2.3.1.51
   strcoa + 1-octadecanoyl-sn-glycerol 3-phosphate → CoA + 1,2-dioctadecanoyl-sn-glycerol 3-phosphate  (cytosol)

161. 2-acyl-glycerophospho-ethanolamine acyltransferase (n-C16:1) (rxn07950), EC 2.3.1.40
   ATP + H+ + hexadecenoate + 2-Acyl-sn-glycero-3-phosphoethanolamine hexadec-9-enoyl → PPi + AMP + phosphatidylethanolamine dihexadec-9enoyl  (cytosol)

162. Phosphatidylserine decarboxylase (n-C16:1) (rxn09201), EC 4.1.1.65
   2 H+ + phosphatidylserine dihexadec-9-enoyl ⇌ CO2 + phosphatidylethanolamine dihexadec-9enoyl  (cytosol)

163. 2-acyl-glycerophospho-glycerol acyltransferase (n-C16:1) (rxn07964), EC 2.3.1.40
   ATP + H+ + hexadecenoate + 2-Acyl-sn-glycero-3-phosphoglycerol hexadec-9-enoyl → PPi + AMP + Phosphatidylglycerol dihexadec-9-enoyl  (cytosol)

164. fatty-acid-CoA ligase (hexadecenoate transport via vectoral Co-A coupling) (rxn08453), EC 6.2.1.3
   ATP + CoA + H+ + hexadecenoate → PPi + AMP + Hexadecenoyl-CoA  (cytosol)

165. 2-acyl-glycerophospho-ethanolamine acyltransferase (n-C16:0) (rxn07949), EC 2.3.1.40
   ATP + H+ + Palmitate + 2-Acyl-sn-glycero-3-phosphoethanolamine (n-C16:0) → PPi + AMP + phosphatidylethanolamine dihexadecanoyl  (cytosol)

166. 2-acyl-glycerophospho-glycerol acyltransferase (n-C16:0) (rxn07963), EC 2.3.1.40
   ATP + H+ + Palmitate + 2-Acyl-sn-glycero-3-phosphoglycerol hexadecanoyl → PPi + AMP + Phosphatidylglycerol dihexadecanoyl  (cytosol)

167. 2-acyl-glycerophospho-ethanolamine acyltransferase (n-C12:0) (rxn07946), EC 2.3.1.40
   ATP + H+ + ddca + 2-Acyl-sn-glycero-3-phosphoethanolamine dodecanoyl → PPi + AMP + phosphatidylethanolamine didodecanoyl  (cytosol)

168. 2-acyl-glycerophospho-glycerol acyltransferase (n-C12:0) (rxn07960), EC 2.3.1.40
   ATP + H+ + ddca + 2-Acyl-sn-glycero-3-phosphoglycerol dodecanoyl → PPi + AMP + Phosphatidylglycerol didodecanoyl  (cytosol)

169. fatty-acid-CoA ligase (dodecanoate transport via vectoral Co-A coupling) (rxn08449), EC 6.2.1.3
   ATP + CoA + H+ + ddca → PPi + AMP + Lauroyl-CoA  (cytosol)

170. 2-acyl-glycerophospho-ethanolamine acyltransferase (n-C18:1) (rxn07952), EC 2.3.1.40
   ATP + H+ + octadecenoate + 2-Acyl-sn-glycero-3-phosphoethanolamine octadec-11-enoyl → PPi + AMP + phosphatidylethanolamine dioctadec-11-enoyl  (cytosol)

171. Phosphatidylserine decarboxylase (n-C18:1) (rxn09203), EC 4.1.1.65
   2 H+ + phosphatidylserine dioctadec-11-enoyl ⇌ CO2 + phosphatidylethanolamine dioctadec-11-enoyl  (cytosol)

172. 2-acyl-glycerophospho-glycerol acyltransferase (n-C18:1) (rxn07966), EC 2.3.1.40
   ATP + H+ + octadecenoate + 2-Acyl-sn-glycero-3-phosphoglycerol octadec-11-enoyl → PPi + AMP + Phosphatidylglycerol dioctadec-11-enoyl  (cytosol)

173. fatty-acid-CoA ligase (octadecenoate transport via vectoral Co-A coupling) (rxn08455), EC 6.2.1.3
   ATP + CoA + H+ + octadecenoate → PPi + AMP + Octadecenoyl-CoA  (cytosol)

174. Lysophospholipase L1 (2-acylglycerophosphotidate, n-C14:1) (periplasm) (rxn08798), EC 3.1.1.5
   H2O + 1-tetradec-7-enoyl-sn-glycerol 3-phosphate → H+ + Glycerol-3-phosphate + tetradecenoate  (cytosol)

175. 2-acyl-glycerophospho-ethanolamine acyltransferase (n-C14:1) (rxn07948), EC 2.3.1.40
   ATP + H+ + tetradecenoate + 2-Acyl-sn-glycero-3-phosphoethanolamine tetradec-7-enoyl → PPi + AMP + phosphatidylethanolamine ditetradec-7-enoyl  (cytosol)

176. Phosphatidylserine decarboxylase (n-C14:1) (rxn09199), EC 4.1.1.65
   2 H+ + phosphatidylserine ditetradec-7-enoyl ⇌ CO2 + phosphatidylethanolamine ditetradec-7-enoyl  (cytosol)

177. 2-acyl-glycerophospho-glycerol acyltransferase (n-C14:1) (rxn07962), EC 2.3.1.40
   ATP + H+ + tetradecenoate + 2-Acyl-sn-glycero-3-phosphoglycerol tetradec-7-enoyl → PPi + AMP + Phosphatidylglycerol ditetradec-7-enoyl  (cytosol)